# Biosynthesis of secondary metabolites - Turicibacter sanguinis (part 2 of 2)
KEGG pathway tsg01110
Organism: Turicibacter sanguinis (Prokaryotes > Bacteria > other Bacillota > Turicibacter)
Genes are placed on KEGG's reference pathway by orthology. The organism may not use every step.

Further reactions
  Heme <=> Biliverdin-IX-delta. Heme + 3 Reduced acceptor + 3 Oxygen <=> Biliverdin-IX-delta + CO + Fe2+ + 3 Acceptor + 3 H2O (R11816, EC 1.14.99.58). Catalysed by heme oxygenase (biliverdin-IX-beta and delta-forming): HLK68_07495.
  3-Phospho-D-glycerate <=> 3-Phospho-D-glyceroyl phosphate. ATP + 3-Phospho-D-glycerate <=> ADP + 3-Phospho-D-glyceroyl phosphate (R01512, EC 2.7.2.3). Catalysed by phosphoglycerate kinase: HLK68_05815.
  L-Serine <=> Pyruvate. L-Serine <=> Pyruvate + Ammonia (R00220, EC 4.3.1.17, 4.3.1.19). Catalysed by L-serine dehydratase: HLK68_02775; threonine dehydratase: HLK68_05460.
  2-Oxo-5-methylthiopentanoic acid <=> Homomethionine. 2-Oxo-5-methylthiopentanoic acid + L-Amino acid <=> Homomethionine + 2-Oxo acid (R08622, EC 2.6.1.-). Catalysed by branched-chain amino acid aminotransferase: HLK68_08735.
  D-Glycerate <=> 2-Phospho-D-glycerate. D-Glycerate + ATP <=> 2-Phospho-D-glycerate + ADP (R08572, EC 2.7.1.165). Catalysed by glycerate 2-kinase: HLK68_10350.
  2-Phospho-D-glycerate <=> Phosphoenolpyruvate. 2-Phospho-D-glycerate <=> Phosphoenolpyruvate + H2O (R00658, EC 4.2.1.11). Catalysed by enolase 1/2/3: eno (HLK68_06985).
  2-Phospho-D-glycerate <=> 3-Phospho-D-glycerate (R01518, EC 5.4.2.11, 5.4.2.12). Catalysed by 2,3-bisphosphoglycerate-dependent phosphoglycerate mutase: gpmA (HLK68_04855); 2,3-bisphosphoglycerate-independent phosphoglycerate mutase: HLK68_06975; 2,3-bisphosphoglycerate-independent phosphoglycerate mutase: HLK68_07645.
  Ammonia <=> L-Glutamine. L-Glutamine + H2O <=> L-Glutamate + Ammonia (R00256, EC 6.3.5.5). Catalysed by carbamoyl-phosphate synthase large subunit: carB; carbamoyl-phosphate synthase small subunit: carA.
  Acarbose <=> Acarbose 7IV-phosphate. ATP + Acarbose <=> ADP + Acarbose 7IV-phosphate (R11184, EC 2.7.1.187). Catalysed by acarbose 7IV-phosphotransferase: HLK68_06310.
  L-Proline <=> (S)-1-Pyrroline-5-carboxylate. L-Proline + NAD+ <=> (S)-1-Pyrroline-5-carboxylate + NADH + H+ (R01248, EC 1.5.1.2). Catalysed by pyrroline-5-carboxylate reductase: proC (HLK68_06385).
  L-Proline <=> (S)-1-Pyrroline-5-carboxylate. L-Proline + NADP+ <=> (S)-1-Pyrroline-5-carboxylate + NADPH + H+ (R01251, EC 1.5.1.2). Catalysed by pyrroline-5-carboxylate reductase: proC.
  ATP + Glycerol <=> ADP + sn-Glycerol 3-phosphate (R00847, EC 2.7.1.30). Catalysed by glycerol kinase: glpK (HLK68_08780).
  Links Glycerol and Glycerone. Glycerol + NAD+ <=> Glycerone + NADH + H+ (R01034, EC 1.1.1.6). Catalysed by glycerol dehydrogenase: HLK68_13615.
  Links D-Glyceraldehyde and D-Glycerate. D-Glyceraldehyde + NAD+ + H2O <=> D-Glycerate + NADH + H+ (R01752, EC 1.2.1.3). Catalysed by aldehyde dehydrogenase (NAD+): HLK68_13975.
  Phosphatidate <=> 1-Acyl-sn-glycerol 3-phosphate. Phosphatidate + CoA <=> 1-Acyl-sn-glycerol 3-phosphate + Acyl-CoA (R02241, EC 2.3.1.51). Catalysed by 1-acyl-sn-glycerol-3-phosphate acyltransferase: HLK68_00045.
  1,2-Diacyl-sn-glycerol <=> Phosphatidate. ATP + 1,2-Diacyl-sn-glycerol <=> ADP + Phosphatidate (R02240, EC 2.7.1.107). Catalysed by diacylglycerol kinase (ATP): HLK68_06745.
  S-Adenosylmethioninamine + Putrescine <=> Spermidine. S-Adenosylmethioninamine + Putrescine <=> 5'-Methylthioadenosine + Spermidine (R01920, EC 2.5.1.16). Catalysed by spermidine synthase: speE (HLK68_12695).
  sn-Glycerol 3-phosphate <=> Glycerone phosphate. sn-Glycerol 3-phosphate + NAD+ <=> Glycerone phosphate + NADH + H+ (R00842, EC 1.1.1.94). Catalysed by glycerol-3-phosphate dehydrogenase (NAD(P)+): HLK68_14430.
  sn-Glycerol 3-phosphate <=> Glycerone phosphate. sn-Glycerol 3-phosphate + NADP+ <=> Glycerone phosphate + NADPH + H+ (R00844, EC 1.1.1.94). Catalysed by glycerol-3-phosphate dehydrogenase (NAD(P)+): HLK68_14430.
  sn-Glycerol 3-phosphate <=> Glycerone phosphate. sn-Glycerol 3-phosphate + FAD <=> Glycerone phosphate + FADH2 (R00848, EC 1.1.5.3). Catalysed by glycerol-3-phosphate dehydrogenase: HLK68_08785.
  sn-Glycerol 3-phosphate <=> 1-Acyl-sn-glycerol 3-phosphate. Acyl phosphate + sn-Glycerol 3-phosphate <=> 1-Acyl-sn-glycerol 3-phosphate + Orthophosphate (R12241, EC 2.3.1.275). Catalysed by acyl phosphate:glycerol-3-phosphate acyltransferase: plsY (HLK68_09560).
  D-Ribulose 5-phosphate <=> D-Xylulose 5-phosphate (R01529, EC 5.1.3.1). Catalysed by ribulose-phosphate 3-epimerase: HLK68_14265.
  D-Fructose 6-phosphate <=> D-Fructose 1,6-bisphosphate. ATP + D-Fructose 6-phosphate <=> ADP + D-Fructose 1,6-bisphosphate (R00756, EC 2.7.1.11). Catalysed by 6-phosphofructokinase 1: pfkA (HLK68_01140).
  D-Fructose 1,6-bisphosphate <=> Glycerone phosphate + D-Glyceraldehyde 3-phosphate (R01068, EC 4.1.2.13). Catalysed by fructose-bisphosphate aldolase, class II: fba (HLK68_07165).
  D-Glyceraldehyde 3-phosphate <=> Glycerone phosphate (R01015, EC 5.3.1.1). Catalysed by triosephosphate isomerase (TIM): HLK68_01520, HLK68_05820.
  D-Glyceraldehyde 3-phosphate <=> 3-Phospho-D-glyceroyl phosphate. D-Glyceraldehyde 3-phosphate + Orthophosphate + NAD+ <=> 3-Phospho-D-glyceroyl phosphate + NADH + H+ (R01061, EC 1.2.1.12). Catalysed by glyceraldehyde 3-phosphate dehydrogenase (phosphorylating): gap (HLK68_05805).
  D-Glyceraldehyde 3-phosphate + D-Fructose 6-phosphate <=> D-Erythrose 4-phosphate + D-Xylulose 5-phosphate. D-Fructose 6-phosphate + D-Glyceraldehyde 3-phosphate <=> D-Erythrose 4-phosphate + D-Xylulose 5-phosphate (R01067, EC 2.2.1.1). Catalysed by transketolase: tkt (HLK68_09540).
  D-Glyceraldehyde 3-phosphate + Sedoheptulose 7-phosphate <=> D-Xylulose 5-phosphate + D-Ribose 5-phosphate. Sedoheptulose 7-phosphate + D-Glyceraldehyde 3-phosphate <=> D-Ribose 5-phosphate + D-Xylulose 5-phosphate (R01641, EC 2.2.1.1). Catalysed by transketolase: tkt.
  D-Ribose 5-phosphate <=> 5-Phospho-alpha-D-ribose 1-diphosphate. ATP + D-Ribose 5-phosphate <=> AMP + 5-Phospho-alpha-D-ribose 1-diphosphate (R01049, EC 2.7.6.1). Catalysed by ribose-phosphate pyrophosphokinase: HLK68_04315.
  D-Ribose 5-phosphate <=> D-Ribulose 5-phosphate (R01056, EC 5.3.1.6). Catalysed by ribose 5-phosphate isomerase A: rpiA (HLK68_06130); ribose 5-phosphate isomerase B: rpiB (HLK68_02955), HLK68_07440.
  D-Fructose 6-phosphate <=> D-Fructose 1,6-bisphosphate. D-Fructose 1,6-bisphosphate + H2O <=> D-Fructose 6-phosphate + Orthophosphate (R00762, EC 3.1.3.11). Catalysed by fructose-1,6-bisphosphatase II: glpX (HLK68_05405); fructose-1,6-bisphosphatase III: HLK68_03610.
  Deacetylcephalosporin C <=> Cephalosporin C. Cephalosporin C + H2O <=> Deacetylcephalosporin C + Acetate (R03062, EC 3.1.1.41). Catalysed by cephalosporin-C deacetylase: HLK68_00845, HLK68_00850.
  S-Adenosyl-L-methionine <=> S-Adenosylmethioninamine. S-Adenosyl-L-methionine + H+ <=> S-Adenosylmethioninamine + CO2 (R00178, EC 4.1.1.50). Catalysed by S-adenosylmethionine decarboxylase: speD (HLK68_12700).
  2,3,4,5-Tetrahydrodipicolinate <=> N-Acetyl-L-2-amino-6-oxopimelate. 2,3,4,5-Tetrahydrodipicolinate + Acetyl-CoA + H2O <=> N-Acetyl-L-2-amino-6-oxopimelate + CoA (R04364, EC 2.3.1.89). Catalysed by tetrahydrodipicolinate N-acetyltransferase: dapD (HLK68_07835).
  L-Arginine <=> Agmatine. L-Arginine <=> Agmatine + CO2 (R00566, EC 4.1.1.19). Catalysed by arginine decarboxylase: HLK68_12705.
  Agmatine <=> Putrescine. Agmatine + H2O <=> Putrescine + Urea (R01157, EC 3.5.3.11). Catalysed by agmatinase: speB (HLK68_12690).
  Isocitrate <=> 2-Oxoglutarate. Isocitrate + NAD+ <=> 2-Oxoglutarate + CO2 + NADH + H+ (R00709, EC 1.1.1.41). Catalysed by isocitrate dehydrogenase (NAD+): HLK68_12230.
  (S)-Malate <=> Fumarate. (S)-Malate <=> Fumarate + H2O (R01082, EC 4.2.1.2). Catalysed by fumarate hydratase subunit alpha: HLK68_03630; fumarate hydratase subunit beta: HLK68_03635.
  D-Glucose 1-phosphate <=> alpha-D-Glucose 6-phosphate (R00959, EC 5.4.2.2). Catalysed by phosphoglucomutase: HLK68_08475.
  alpha-D-Glucose 6-phosphate <=> beta-D-Glucose 6-phosphate (R02739, EC 5.3.1.9). Catalysed by glucose-6-phosphate isomerase: HLK68_01280.
  alpha-D-Glucose 6-phosphate <=> beta-D-Fructose 6-phosphate (R02740, EC 5.3.1.9). Catalysed by glucose-6-phosphate isomerase: HLK68_01280.
  alpha-D-Glucose 6-phosphate <=> D-Fructose 6-phosphate (R13199, EC 5.3.1.9). Catalysed by glucose-6-phosphate isomerase: HLK68_01280.
  D-Glucose 1-phosphate <=> D-Glucose 6-phosphate (R08639, EC 5.4.2.2). Catalysed by phosphoglucomutase: HLK68_08475.
  D-Glucose 6-phosphate <=> D-Glucose. ATP + D-Glucose <=> ADP + D-Glucose 6-phosphate (R00299, EC 2.7.1.2). Catalysed by glucokinase: HLK68_02575, HLK68_04685, HLK68_10550.
  D-Glucose 6-phosphate <=> D-Fructose 6-phosphate (R00771, EC 5.3.1.9). Catalysed by glucose-6-phosphate isomerase: HLK68_01280.
  Starch <=> D-Glucose 1-phosphate. Starch + Orthophosphate <=> Amylose + D-Glucose 1-phosphate (R02111, EC 2.4.1.1). Catalysed by glycogen phosphorylase: HLK68_08920; pullulanase: pulA (HLK68_05160), pulA (HLK68_09280), pulA (HLK68_12755).
  Starch <=> Maltose + Dextrin. Starch <=> Dextrin + Maltose (R02112, EC 3.2.1.1, 3.2.1.133). Catalysed by alpha-amylase: HLK68_08420; cyclomaltodextrinase / maltogenic alpha-amylase / neopullulanase: HLK68_01335, HLK68_05900.
  Maltodextrin <=> Maltose. Maltodextrin + H2O <=> Maltose (R11262, EC 3.2.1.1, 3.2.1.133). Catalysed by alpha-amylase: HLK68_08420; cyclomaltodextrinase / maltogenic alpha-amylase / neopullulanase: HLK68_01335, HLK68_05900.
  L-Threonine <=> Glycine. L-Threonine <=> Glycine + Acetaldehyde (R00751, EC 4.1.2.48). Catalysed by threonine aldolase: HLK68_08610, HLK68_11285.
  L-Threonine <=> 2-Oxobutanoate. L-Threonine <=> 2-Oxobutanoate + Ammonia (R00996, EC 4.3.1.19). Catalysed by threonine dehydratase: HLK68_05460.
  Aminofructose 6-phosphate <=> Iminoerythrose 4-phosphate. Aminofructose 6-phosphate + D-Ribose 5-phosphate <=> Iminoerythrose 4-phosphate + Sedoheptulose 7-phosphate (R06590, EC 2.2.1.1). Catalysed by transketolase: tkt.
  AMP <=> ADP. ATP + AMP <=> 2 ADP (R00127, EC 2.7.4.3). Catalysed by adenylate kinase: HLK68_05665.
  IMP <=> 1-(5'-Phosphoribosyl)-5-formamido-4-imidazolecarboxamide. IMP + H2O <=> 1-(5'-Phosphoribosyl)-5-formamido-4-imidazolecarboxamide (R01127, EC 3.5.4.10). Catalysed by phosphoribosylaminoimidazolecarboxamide formyltransferase / IMP cyclohydrolase: purH (HLK68_04250).
  IMP <=> Xanthosine 5'-phosphate. IMP + NAD+ + H2O <=> Xanthosine 5'-phosphate + NADH + H+ (R01130, EC 1.1.1.205). Catalysed by IMP dehydrogenase: guaB (HLK68_04295).
  Xanthosine 5'-phosphate <=> Xanthine. Xanthosine 5'-phosphate + Diphosphate <=> Xanthine + 5-Phospho-alpha-D-ribose 1-diphosphate (R02142, EC 2.4.2.22, 2.4.2.8). Catalysed by hypoxanthine phosphoribosyltransferase: hpt (HLK68_04015); xanthine phosphoribosyltransferase: HLK68_04865.
  Xanthosine 5'-phosphate <=> Xanthosine. Xanthosine 5'-phosphate + H2O <=> Xanthosine + Orthophosphate (R02719, EC 3.1.3.5). Catalysed by 5'-nucleotidase: HLK68_00385, HLK68_00405; 5'/3'-nucleotidase: surE (HLK68_07090); 5'-nucleotidase / UDP-sugar diphosphatase: HLK68_04790.
  Xanthosine <=> Xanthine. Xanthosine + Orthophosphate <=> Xanthine + alpha-D-Ribose 1-phosphate (R02297, EC 2.4.2.1). Catalysed by purine-nucleoside phosphorylase: deoD (HLK68_00090).
  L-Asparagine <=> L-Aspartate. ATP + L-Aspartate + Ammonia <=> AMP + Diphosphate + L-Asparagine (R00483, EC 6.3.1.1). Catalysed by aspartate--ammonia ligase: HLK68_05130.
  L-Asparagine <=> L-Aspartate. L-Asparagine + H2O <=> L-Aspartate + Ammonia (R00485, EC 3.5.1.1). Catalysed by L-asparaginase: HLK68_11300, HLK68_12605.
  L-Asparagine <=> L-Aspartate. ATP + L-Aspartate + L-Glutamine + H2O <=> AMP + Diphosphate + L-Asparagine + L-Glutamate (R00578, EC 6.3.5.4). Catalysed by asparagine synthase (glutamine-hydrolysing): asnB (HLK68_01175), asnB (HLK68_12590).
  (S)-Lactate <=> Pyruvate. (S)-Lactate + NAD+ <=> Pyruvate + NADH + H+ (R00703, EC 1.1.1.27). Catalysed by L-lactate dehydrogenase: HLK68_07510, HLK68_07700, HLK68_10545.
  Ethanol <=> Acetaldehyde. Ethanol + NAD+ <=> Acetaldehyde + NADH + H+ (R00754, EC 1.1.1.1). Catalysed by acetaldehyde dehydrogenase / alcohol dehydrogenase: adhE (HLK68_03795), adhE (HLK68_09715).
  5-Phosphoribosylamine <=> 5-Phospho-alpha-D-ribose 1-diphosphate. 5-Phosphoribosylamine + Diphosphate + L-Glutamate <=> L-Glutamine + 5-Phospho-alpha-D-ribose 1-diphosphate + H2O (R01072, EC 2.4.2.14). Catalysed by amidophosphoribosyltransferase: HLK68_04265.
  L-Leucine <=> 4-Methyl-2-oxopentanoate. L-Leucine + 2-Oxoglutarate <=> 4-Methyl-2-oxopentanoate + L-Glutamate (R01090, EC 2.6.1.42). Catalysed by branched-chain amino acid aminotransferase: HLK68_08735.
  alpha-D-Glucose <=> beta-D-Glucose (R01602, EC 5.1.3.3). Catalysed by aldose 1-epimerase: HLK68_08745.
  beta-D-Glucose <=> beta-D-Glucose 6-phosphate. ATP + beta-D-Glucose <=> ADP + beta-D-Glucose 6-phosphate (R01600, EC 2.7.1.2). Catalysed by glucokinase: HLK68_02575, HLK68_04685, HLK68_10550.
  Apo-[acyl-carrier protein] <=> Acyl-carrier protein. CoA + Apo-[acyl-carrier protein] <=> Adenosine 3',5'-bisphosphate + Acyl-carrier protein (R01625, EC 2.7.8.7). Catalysed by holo-[acyl-carrier protein] synthase: acpS (HLK68_06645).
  alpha-D-Glucose <=> alpha-D-Glucose 6-phosphate. ATP + alpha-D-Glucose <=> ADP + alpha-D-Glucose 6-phosphate (R01786, EC 2.7.1.2). Catalysed by glucokinase: HLK68_02575, HLK68_04685, HLK68_10550.
  Prunasin <=> Mandelonitrile. Prunasin + H2O <=> Mandelonitrile + D-Glucose (R02558, EC 3.2.1.21). Catalysed by beta-glucosidase: HLK68_06115.
  Prunasin <=> Amygdalin. Prunasin + D-Glucose <=> Amygdalin + H2O (R02985, EC 3.2.1.21). Catalysed by beta-glucosidase: HLK68_06115.
  5-Phosphoribosylamine <=> 5'-Phosphoribosylglycinamide. ATP + 5-Phosphoribosylamine + Glycine <=> ADP + Orthophosphate + 5'-Phosphoribosylglycinamide (R04144, EC 6.3.4.13). Catalysed by phosphoribosylamine---glycine ligase: purD (HLK68_04245).
  5'-Phosphoribosylglycinamide <=> 5'-Phosphoribosyl-N-formylglycinamide. 10-Formyltetrahydrofolate + 5'-Phosphoribosylglycinamide <=> Tetrahydrofolate + 5'-Phosphoribosyl-N-formylglycinamide (R04325, EC 2.1.2.2). Catalysed by phosphoribosylglycinamide formyltransferase 1: purN (HLK68_04255).
  5'-Phosphoribosyl-N-formylglycinamide <=> 2-(Formamido)-N1-(5'-phosphoribosyl)acetamidine. ATP + 5'-Phosphoribosyl-N-formylglycinamide + L-Glutamine + H2O <=> ADP + Orthophosphate + 2-(Formamido)-N1-(5'-phosphoribosyl)acetamidine + L-Glutamate (R04463, EC 6.3.5.3). Catalysed by phosphoribosylformylglycinamidine synthase: HLK68_04275.
  2-(Formamido)-N1-(5'-phosphoribosyl)acetamidine <=> Aminoimidazole ribotide. ATP + 2-(Formamido)-N1-(5'-phosphoribosyl)acetamidine <=> ADP + Orthophosphate + Aminoimidazole ribotide (R04208, EC 6.3.3.1). Catalysed by phosphoribosylformylglycinamidine cyclo-ligase: HLK68_04260.
  Aminoimidazole ribotide <=> 5-Carboxyamino-1-(5-phospho-D-ribosyl)imidazole. ATP + Aminoimidazole ribotide + HCO3- <=> ADP + Orthophosphate + 5-Carboxyamino-1-(5-phospho-D-ribosyl)imidazole (R07404, EC 6.3.4.18). Catalysed by 5-(carboxyamino)imidazole ribonucleotide synthase: purK (HLK68_04280).
  5-Carboxyamino-1-(5-phospho-D-ribosyl)imidazole <=> 1-(5-Phospho-D-ribosyl)-5-amino-4-imidazolecarboxylate (R07405, EC 5.4.99.18). Catalysed by 5-(carboxyamino)imidazole ribonucleotide mutase: purE (HLK68_04285).
  1-(5-Phospho-D-ribosyl)-5-amino-4-imidazolecarboxylate <=> 1-(5'-Phosphoribosyl)-5-amino-4-(N-succinocarboxamide)-imidazole. ATP + 1-(5-Phospho-D-ribosyl)-5-amino-4-imidazolecarboxylate + L-Aspartate <=> ADP + Orthophosphate + 1-(5'-Phosphoribosyl)-5-amino-4-(N-succinocarboxamide)-imidazole (R04591, EC 6.3.2.6). Catalysed by phosphoribosylaminoimidazole-succinocarboxamide synthase: HLK68_04270.
  1-(5'-Phosphoribosyl)-5-amino-4-(N-succinocarboxamide)-imidazole <=> 1-(5'-Phosphoribosyl)-5-amino-4-imidazolecarboxamide. 1-(5'-Phosphoribosyl)-5-amino-4-(N-succinocarboxamide)-imidazole <=> Fumarate + 1-(5'-Phosphoribosyl)-5-amino-4-imidazolecarboxamide (R04559, EC 4.3.2.2). Catalysed by adenylosuccinate lyase: purB (HLK68_05250).
  1-(5'-Phosphoribosyl)-5-amino-4-imidazolecarboxamide <=> 1-(5'-Phosphoribosyl)-5-formamido-4-imidazolecarboxamide. 10-Formyltetrahydrofolate + 1-(5'-Phosphoribosyl)-5-amino-4-imidazolecarboxamide <=> Tetrahydrofolate + 1-(5'-Phosphoribosyl)-5-formamido-4-imidazolecarboxamide (R04560, EC 2.1.2.3). Catalysed by phosphoribosylaminoimidazolecarboxamide formyltransferase / IMP cyclohydrolase: purH.
  N6-Acetyl-LL-2,6-diaminoheptanedioate <=> N-Acetyl-L-2-amino-6-oxopimelate. N6-Acetyl-LL-2,6-diaminoheptanedioate + 2-Oxoglutarate <=> N-Acetyl-L-2-amino-6-oxopimelate + L-Glutamate (R04467, EC 2.6.1.-). Catalysed by aminotransferase: HLK68_06675.
  Links Sinigrin and Sinigrin-6-phosphate. Sinigrin + Protein N(pi)-phospho-L-histidine <=> Sinigrin-6-phosphate + Protein histidine (R13791, EC 2.7.1.-). Catalysed by beta-glucoside PTS system EIICBA component: HLK68_07340, HLK68_07855.
  UDP-glucose <=> D-Glucose 1-phosphate. UTP + D-Glucose 1-phosphate <=> Diphosphate + UDP-glucose (R00289, EC 2.7.7.9). Catalysed by UTP--glucose-1-phosphate uridylyltransferase: galU (HLK68_01730), galU (HLK68_01900), galU (HLK68_03905).
  D-Fructose <=> D-Fructose 6-phosphate. ATP + D-Fructose <=> ADP + D-Fructose 6-phosphate (R00760, EC 2.7.1.4). Catalysed by fructokinase: HLK68_09235.
  Sucrose <=> D-Fructose. Sucrose + H2O <=> D-Fructose + D-Glucose (R00801, EC 3.2.1.20, 3.2.1.26). Catalysed by alpha-glucosidase: HLK68_07875, HLK68_11840; beta-fructofuranosidase: HLK68_05940, HLK68_08625, HLK68_09240.
  Sinigrin-6-phosphate + H2O <=> Allyl isothiocyanate + Sulfate + D-Glucose 6-phosphate (R13792, EC 3.2.1.86). Catalysed by 6-phospho-beta-glucosidase: HLK68_02250, HLK68_02640, HLK68_04670, HLK68_07345, HLK68_07860.

Other genes on the map
  plsX (HLK68_14215): phosphate acyltransferase PlsX [K03621; EC 2.3.1.274]

Modules complete in this genome
  Cysteine biosynthesis, serine => cysteine (M00021)
